Sphingolipid metabolism in Prevotella dentalis DSM 3688
Subsystem of 908937.9 (emmamglass/PATHGENN), a genome-scale metabolic model of Prevotella dentalis DSM 3688. It holds 6 reactions and 29 genes.
The model file names no subsystems; reactions are grouped by the subsystem or pathway that their identifiers have in BiGG, VMH, KEGG or MetaCyc, so a group may be only a fragment of its pathway.
Identifiers like lrs:PX52LOC_03356 are KEGG genes, often of other species, which seem to stand in for this genome's matching genes.

1. R06099, EC 3.2.1.23
   LacCer + H2O ⇌ alpha-D-Galactose + Glucocerebroside  (cytosol)
   Genes: lrs:PX52LOC_03356 or pms:KNP414_06207 or pdt:Prede_1157 or pru:PRU_0692 or fgg:FSB75_17425 or hyg:AUC43_09430 or pdt:Prede_0791 or psn:Pedsa_3402 or pdt:Prede_1042 or aex:Astex_3400 or pdt:Prede_1721 or alus:STSP2_02529 or ttf:THTE_2820 or pbk:Back11_57910 or paeh:H70357_13430

2. D-galactosyl-N-acylsphingosine galactohydrolase, EC 3.2.1.46
   H2O + Cerebroside ⇌ Ceramide + alpha-D-Galactose  (cytosol)
   Genes: wfu:AXE80_06115

3. D-Glucosyl-N-acylsphingosine glucohydrolase, EC 3.2.1.45
   H2O + Glucocerebroside ⇌ Ceramide + ALPHA-D-GLUCOSE  (cytosol)
   Genes: now:GBF35_12415 or muh:HYN43_024240

4. Sulfatide sulfohydrolase, EC 3.1.6.1, 3.1.6.8
   Sulfatide + H2O ⇌ Cerebroside + Sulfate + H+  (cytosol)
   Genes: nko:Niako_0189

5. Digalactosylceramide galactohydrolase, EC 3.2.1.22
   Digalactosylceramide + H2O ⇌ beta D-Galactose + Cerebroside  (cytosol)
   Genes: pdt:Prede_1307 or gfl:GRFL_2271 or pdt:Prede_1308 or bvu:BVU_0746 or pdt:Prede_1618 or bxy:BXY_26070 or pdt:Prede_2024 or pdt:Prede_1617

6. Acylneuraminyl hydrolase, EC 3.2.1.18
   Cerebroside + 5-acetamido-3,5-dideoxy-D-glycero-beta-D-galacto-non-2-ulopyranosonate ⇌ GM4 + H2O  (cytosol)
   Genes: pdt:Prede_1036 or scya:EJ357_01525